AGORA2 Streptococcus pneumoniae GA11304: Inositol phosphate metabolism
Organism: Streptococcus pneumoniae GA11304
3 reactions and 1 gene.

reaction | equation | compartment | EC | gene rule | PMID
MI1PP: Myo-Inositol 1-Phosphatase | H2O + 1D-myo-inositol 1-phosphate(2-) → myo-inositol + phosphate | cytosol | 3.1.3.25 | SPAR22_RS07300 | -
MI3PP: Myo-Inositol 3-Phosphatase | H2O + 1D-myo-inositol 3-phosphate(2-) → myo-inositol + phosphate | cytosol | 3.1.3.25 | SPAR22_RS07300 | -
MI4PP: Myo-Inositol 4-Phosphatase | H2O + 1D-myo-inositol 4-phosphate(2-) → myo-inositol + phosphate | cytosol | 3.1.3.25 | SPAR22_RS07300 | -